Pyruvate metabolism in an organism or community that the file does not name
Subsystem of ModelinRefCondition_2mecdp (SystemsBioinformatics/cbmpy), a genome-scale metabolic model of an organism or community that the file does not name. It holds 5 reactions.
The model file names no subsystems; reactions are grouped by the subsystem or pathway that their identifiers have in BiGG, VMH, KEGG or MetaCyc, so a group may be only a fragment of its pathway.

reaction | equation | compartment | EC | gene rule | PMID
D-Lactaldehyde_NAD+ oxidoreductase (glutathione-formylating) | NAD+ + Reduced glutathione + D-Lactaldehyde <-> H+ + NADH + (R)-S-Lactoylglutathione | cytosol | - | - | -
D-lactate dehydrogenase | NAD+ + D-Lactate <-> H+ + NADH + Pyruvate | cytosol | 1.1.1.28 | - | -
acetate kinase | ATP + Acetate <-> ADP + Acetyl phosphate | cytosol | 2.7.2.1, 2.7.2.15 | - | -
phosphotransacetylase | Acetyl-CoA + Phosphate <-> CoA + Acetyl phosphate | cytosol | 2.3.1.8 | - | -
acetyl-CoA synthetase | ATP + CoA + Acetate -> Diphosphate + Acetyl-CoA + AMP | cytosol | 6.2.1.1 | - | -